Porphyrin and chlorophyll metabolism in Geobacter sulfurreducens PCA
Subsystem of iRM588 (opencobra/m_model_collection), a genome-scale metabolic model of Geobacter sulfurreducens PCA. It holds 6 reactions and 6 genes.
The model file names no subsystems; reactions are grouped by the subsystem or pathway that their identifiers have in BiGG, VMH, KEGG or MetaCyc, so a group may be only a fragment of its pathway.

- pre3b + amet -> 3 h + pre4 + ahcys in the cytoplasm. Precorrin-3B C17-methyltransferase (EC 2.1.1.131), encoded by GSU2993.
- pre4 + amet -> pre5 + h + ahcys in the cytoplasm. Precorrin-4 C11-methyltransferase (EC 2.1.1.133), encoded by GSU2994.
- shcl + amet -> h + pre3a + ahcys in the cytoplasm. Precorrin-2 C20-methyltransferase (EC 2.1.1.130), encoded by GSU2995.
- h + nadph + pre6a -> pre6b + nadp in the cytoplasm. Precorrin-6A reductase (EC 1.3.1.54), no gene assigned.
- pre6b + 2 amet -> co2 + 2 h + 2 ahcys + pre8 in the cytoplasm. Precorrin-6Y C5,15-methyltransferase (decarboxylating) (EC 2.1.1.132), encoded by GSU2996.
- shcl + nadp -> nadph + 2 h + srch in the cytoplasm. Sirohydrochlorin dehydrogenase, encoded by GSU3282 or GSU3286.